Cardiolipin Biosynthesis CL(18:2(9Z,12Z)/18:2(9Z,12Z)/18:1(11Z)/16:1(9Z)) (SMP0079591, PW080607)

Organism: Bos taurus
Category: Metabolic
Propagated by homology from PW030270

Summary:
Cardiolipin (CL) is an important component of the inner mitochondrial membrane where it constitutes about 20% of the total lipid composition. It is essential for the optimal function of numerous enzymes that are involved in mitochondrial energy metabolism. (Wikipedia) Cardiolipin biosynthesis occurs mainly in the mitochondria, but there also exists an alternative synthesis route for CDP-diacylglycerol that takes place in the endoplasmic reticulum. This second route may supplement this pathway. All membrane-localized enzymes are coloured dark green in the image. First, dihydroxyacetone phosphate (or glycerone phosphate) from glycolysis is used by the cytosolic enzyme glycerol-3-phosphate dehydrogenase [NAD(+)] to synthesize sn-glycerol 3-phosphate. Second, the mitochondrial outer membrane enzyme glycerol-3-phosphate acyltransferase esterifies an acyl-group to the sn-1 position of sn-glycerol 3-phosphate to form 1-acyl-sn-glycerol 3-phosphate (lysophosphatidic acid or LPA). Third, the enzyme 1-acyl-sn-glycerol-3-phosphate acyltransferase converts LPA into phosphatidic acid (PA or 1,2-diacyl-sn-glycerol 3-phosphate) by esterifying an acyl-group to the sn-2 position of the glycerol backbone. PA is then transferred to the inner mitochondrial membrane to continue cardiolipin synthesis. Fourth, magnesium-dependent phosphatidate cytidylyltransferase catalyzes the conversion of PA into CDP-diacylglycerol. Fifth, CDP-diacylglycerol--glycerol-3-phosphate 3-phosphatidyltransferase synthesizes phosphatidylglycerophosphate (PGP). Sixth, phosphatidylglycerophosphatase and protein-tyrosine phosphatase dephosphorylates PGP to form phosphatidylglycerol (PG). Last, cardiolipin synthase catalyzes the synthesis of cardiolipin by transferring a phosphatidyl group from a second CDP-diacylglycerol to PG. It requires a divalent metal cation cofactor.

Proteins:
Glycerol-3-phosphate dehydrogenase [NAD(+)], cytoplasmic (GPD1, Q5EA88); Phosphatidate cytidylyltransferase 2 (CDS2, A0JNC1); Dihydroxyacetone phosphate acyltransferase (GNPAT, A4IF87); CDP-diacylglycerol--glycerol-3-phosphate 3-phosphatidyltransferase, mitochondrial (PGS1, Q2KJ28); CRLS1 protein (CRLS1, A5PJS7); Protein tyrosine phosphatase, mitochondrial 1 (PTPMT1, Q2NKZ7); 1-acyl-sn-glycerol-3-phosphate acyltransferase delta (AGPAT4, Q5E9R2)

Metabolites:
CDP-DG(18:1(11Z)/16:1(9Z)); CDP-DG(18:2(9Z,12Z)/18:2(9Z,12Z)); CL(18:2(9Z,12Z)/18:2(9Z,12Z)/18:1(11Z)/16:1(9Z)); Coenzyme A; Cytidine monophosphate; Cytidine triphosphate; Dihydroxyacetone phosphate; Glycerol 3-phosphate; Hydrogen Ion; LPA(18:2(9Z,12Z)/0:0); Linoleoyl-CoA; NAD; NADH; PA(18:2(9Z,12Z)/18:2(9Z,12Z)); PG(18:2(9Z,12Z)/18:2(9Z,12Z)); PGP(18:2(9Z,12Z)/18:2(9Z,12Z)); Phosphate; Pyrophosphate; Water

Steps:
1. NADH + Dihydroxyacetone phosphate + Hydrogen Ion => NAD + Glycerol 3-phosphate; enzyme: Glycerol-3-phosphate dehydrogenase [NAD(+)], cytoplasmic (GPD1)
2. Linoleoyl-CoA + Glycerol 3-phosphate => Coenzyme A + LPA(18:2(9Z,12Z)/0:0); enzyme: Dihydroxyacetone phosphate acyltransferase (GNPAT)
3. Linoleoyl-CoA + LPA(18:2(9Z,12Z)/0:0) => Coenzyme A + PA(18:2(9Z,12Z)/18:2(9Z,12Z)); enzyme: 1-acyl-sn-glycerol-3-phosphate acyltransferase delta (AGPAT4)
4. Transport: PA(18:2(9Z,12Z)/18:2(9Z,12Z)) [Mitochondrial Outer Membrane] => PA(18:2(9Z,12Z)/18:2(9Z,12Z)) [Mitochondrial Inner Membrane]
5. Cytidine triphosphate + PA(18:2(9Z,12Z)/18:2(9Z,12Z)) => CDP-DG(18:2(9Z,12Z)/18:2(9Z,12Z)) + Pyrophosphate; enzyme: Phosphatidate cytidylyltransferase 2 (CDS2); EC 2.7.7.41
6. CDP-DG(18:2(9Z,12Z)/18:2(9Z,12Z)) + Glycerol 3-phosphate => Cytidine monophosphate + PGP(18:2(9Z,12Z)/18:2(9Z,12Z)); enzyme: CDP-diacylglycerol--glycerol-3-phosphate 3-phosphatidyltransferase, mitochondrial (PGS1); EC 2.7.8.5
7. Water + PGP(18:2(9Z,12Z)/18:2(9Z,12Z)) => Phosphate + PG(18:2(9Z,12Z)/18:2(9Z,12Z)); enzyme: Protein tyrosine phosphatase, mitochondrial 1 (PTPMT1)
8. CDP-DG(18:1(11Z)/16:1(9Z)) + PG(18:2(9Z,12Z)/18:2(9Z,12Z)) => Cytidine monophosphate + CL(18:2(9Z,12Z)/18:2(9Z,12Z)/18:1(11Z)/16:1(9Z)); enzyme: CRLS1 protein (CRLS1)

Linked pathways:
Glycolysis via Dihydroxyacetone phosphate

References:
PMID 22409430